One subsystem of Path2Models BMID000000141798, a genome-scale metabolic model of Colwellia psychrerythraea (strain 34H / ATCC BAA-681): 25 reactions and 36 genes.
The model assigns no subsystems; reactions are grouped by the KEGG pathway of their KEGG reaction, so a group may be only a fragment of its pathway. Arrows are two-way because the pipeline did not curate directions.

reaction | equation | compartment | EC | gene rule | PMID
5,10-Methylenetetrahydrofolate:dUMP C-methyltransferase | (6R)-5,10-methylenetetrahydrofolate + dUMP <-> dTMP + dihydrofolate(2-) | intracellular | 2.1.1.45 | CPS_3621 or MetaCyc_GI48_3621_MONOMER | -
5,6,7,8-tetrahydrofolate:NAD+ oxidoreductase | H(+) + NADH(2-) + dihydrofolate(2-) <-> (6S)-5,6,7,8-tetrahydrofolate + NAD(+) | intracellular | 1.5.1.3 | CPS_4505 | -
dihydrofolate:NAD+ oxidoreductase | H(+) + NADH(2-) + folate <-> dihydrofolate(2-) + NAD(+) | intracellular | 1.5.1.3 | CPS_4505 | -
5,6,7,8-tetrahydrofolate:NADP+ oxidoreductase | H(+) + dihydrofolate(2-) + NADPH <-> NADP(+) + (6S)-5,6,7,8-tetrahydrofolate | intracellular | 1.5.1.3 | CPS_4505 or MetaCyc_GI48_4506_MONOMER | -
dihydrofolate:NADP+ oxidoreductase | H(+) + NADPH + folate <-> dihydrofolate(2-) + NADP(+) | intracellular | 1.5.1.3 | CPS_4505 | -
5,10-methylenetetrahydrofolate:NADP+ oxidoreductase | (6R)-5,10-methylenetetrahydrofolate + NADP(+) <-> (6R)-5,10-methenyltetrahydrofolate + NADPH | intracellular | 1.5.1.5 | CPS_3133 or CPS_3791 or MetaCyc_GI48_3133_MONOMER | -
R04326 | H2O + N(1)-(5-phospho-D-ribosyl)glycinamide(1-) + (6R)-5,10-methenyltetrahydrofolate <-> 2 H(+) + N(2)-formyl-N(1)-(5-phospho-D-ribosyl)glycinamide(2-) + (6S)-5,6,7,8-tetrahydrofolate | intracellular | 2.1.2.2 | CPS_3197 | -
10-Formyltetrahydrofolate:5'-phosphoribosylglycinamide formyltransferase | H(+) + N(2)-formyl-N(1)-(5-phospho-D-ribosyl)glycinamide(2-) + (6S)-5,6,7,8-tetrahydrofolate <-> 10-formyltetrahydrofolate(2-) + N(1)-(5-phospho-D-ribosyl)glycinamide(1-) | intracellular | 2.1.2.2 | CPS_3197 or CPS_0552 or MetaCyc_GI48_3197_MONOMER | -
10-Formyltetrahydrofolate:5'-phosphoribosyl-5-amino-4-imidazolecarboxamide formyltransferase | 10-formyltetrahydrofolate(2-) + 5-amino-1-(5-phospho-D-ribosyl)imidazole-4-carboxamide(2-) <-> 5-formamido-1-(5-phospho-D-ribosyl)imidazole-4-carboxamide(2-) + (6S)-5,6,7,8-tetrahydrofolate | intracellular | 2.1.2.3 | CPS_0552 or CPS_3197 or MetaCyc_GI48_552_MONOMER | -
5,10-Methylenetetrahydrofolate:glycine hydroxymethyltransferase | (6R)-5,10-methylenetetrahydrofolate + H2O + glycine <-> L-serine + (6S)-5,6,7,8-tetrahydrofolate | intracellular | 2.1.2.1 | CPS_0728 or CPS_2477 or CPS_3844 or CPS_4031 or CPS_1274 or CPS_3841 or MetaCyc_GI48_4888_MONOMER or MetaCyc_GI48_728_MONOMER or MetaCyc_GI48_2477_MONOMER or MetaCyc_GI48_3844_MONOMER or MetaCyc_GI48_4031_MONOMER | -
S-aminomethyldihydrolipoylprotein:(6S)-tetrahydrofolate aminomethyltransferase (ammonia-forming) | NH4(+) + dihydrolipoylprotein + (6R)-5,10-methylenetetrahydrofolate <-> (6S)-5,6,7,8-tetrahydrofolate + S(8)-aminomethyldihydrolipoylprotein | intracellular | 2.1.2.10 | CPS_1274 or CPS_3841 or CPS_0728 or CPS_2477 or CPS_3844 or CPS_4031 | -
5-Methyltetrahydrofolate:L-homocysteine S-methyltransferase | L-methionine zwitterion + (6S)-5,6,7,8-tetrahydrofolate <-> homocysteine zwitterion + 5-methyltetrahydrofolate(2-) | intracellular | 2.1.1.13, 2.1.1.14 | CPS_1101 or CPS_1151 or MetaCyc_GI48_1101_MONOMER | -
5-methyltetrahydrofolate:ferredoxin oxidoreductase | 2 H(+) + 2 reduced ferredoxin + (6R)-5,10-methylenetetrahydrofolate <-> 2 oxidized ferredoxin + 5-methyltetrahydrofolate(2-) | intracellular | 1.5.7.1 | - | -
Trimethylsulfonium:tetrahydrofolate N-methyltransferase | H(+) + 5-methyltetrahydrofolate(2-) + dimethyl sulfide <-> trimethylsulfonium + (6S)-5,6,7,8-tetrahydrofolate | intracellular | 2.1.1.19 | - | -
10-Formyltetrahydrofolate amidohydrolase | H2O + 10-formyltetrahydrofolate(2-) <-> H(+) + formate + (6S)-5,6,7,8-tetrahydrofolate | intracellular | 3.5.1.10 | CPS_2482 or CPS_3620 or CPS_4036 or CPS_4357 or MetaCyc_GI48_2482_MONOMER or MetaCyc_GI48_3620_MONOMER or MetaCyc_GI48_4036_MONOMER or MetaCyc_GI48_4358_MONOMER | -
Formate:tetrahydrofolate ligase (ADP-forming) | ATP + formate + (6S)-5,6,7,8-tetrahydrofolate <-> 10-formyltetrahydrofolate(2-) + ADP + phosphate | intracellular | 3.5.4.9, 6.3.4.3 | CPS_0552 or CPS_3197 | -
5,10-Methenyltetrahydrofolate 5-hydrolase (decyclizing) | H2O + (6R)-5,10-methenyltetrahydrofolate <-> H(+) + 10-formyltetrahydrofolate(2-) | intracellular | 3.5.4.9, 6.3.4.3 | CPS_3133 or CPS_3791 or MetaCyc_GI48_3791_MONOMER or MetaCyc_GI48_3133_MONOMER | -
10-Formyltetrahydrofolate:L-methionyl-tRNA N-formyltransferase | (6S)-5,6,7,8-tetrahydrofolate + N-formylmethionyl-tRNA(fMet) <-> 10-formyltetrahydrofolate(2-) + Met-tRNA(Met) | intracellular | 2.1.2.9 | CPS_0019 | -
5,6,7,8-tetrahydrofolate:NAD+ oxidoreductase | 2 H(+) + 2 NADH(2-) + folate <-> (6S)-5,6,7,8-tetrahydrofolate + 2 NAD(+) | intracellular | 1.5.1.3 | CPS_4505 | -
5,10-methylenetetrahydrofolate:NAD+ oxidoreductase | (6R)-5,10-methylenetetrahydrofolate + NAD(+) <-> NADH(2-) + (6R)-5,10-methenyltetrahydrofolate | intracellular | 1.5.1.15, 1.5.1.5 | CPS_3133 or CPS_3791 or MetaCyc_GI48_3791_MONOMER | -
5-Formyltetrahydrofolate cyclo-ligase (ADP-forming) | H(+) + ATP + 5-Formyltetrahydrofolate <-> H(+) + (6R)-5,10-methenyltetrahydrofolate + ADP + phosphate | intracellular | 6.3.3.2 | CPS_3648 | -
S-Aminomethyldihydrolipoylprotein:(6S)-tetrahydrofolate aminomethyltransferase (ammonia-forming) | H2O + (6R)-5,10-methenyltetrahydrofolate <-> H(+) + 5-Formyltetrahydrofolate | intracellular | 2.1.2.10 | CPS_1274 or CPS_3841 | -
5-methyltetrahydrofolate:NAD+ oxidoreductase | H(+) + NADH(2-) + (6R)-5,10-methylenetetrahydrofolate <-> 5-methyltetrahydrofolate(2-) + NAD(+) | intracellular | 1.5.1.20 | MetaCyc_GI48_1101_MONOMER | -
5,6,7,8-tetrahydrofolate:NADP+ oxidoreductase | 2 H(+) + 2 NADPH + folate <-> 2 NADP(+) + (6S)-5,6,7,8-tetrahydrofolate | intracellular | 1.5.1.3 | CPS_4505 | -
5,10-Methylenetetrahydrofolate:D-alanine 2-hydroxymethyltransferase | D-alanine zwitterion + (6R)-5,10-methylenetetrahydrofolate + H2O <-> 2-methylserine zwitterion + (6S)-5,6,7,8-tetrahydrofolate | intracellular | 2.1.2.7 | CPS_0728 or CPS_1274 or CPS_2477 or CPS_3841 or CPS_3844 or CPS_4031 | -

Subsystem: One carbon pool by folate